One subsystem of KBase model GCF_000196035.1, a genome-scale metabolic model of Listeria monocytogenes EGD-e: 33 reactions and 9 genes.
The model file names no subsystems; reactions are grouped by the subsystem or pathway that their identifiers have in BiGG, VMH, KEGG or MetaCyc, so a group may be only a fragment of its pathway.

reaction | equation | compartment | EC | gene rule | PMID
Butyryl-[acyl-carrier protein]:malonyl-CoA C-acyltransferase(decarboxylating, oxoacyl- and enoyl-reducing and thioester-hydrolysing) | NADPH + 2 H+ + But-2-enoyl-[acyl-carrier protein] => NADP + Butyryl-ACP | cytosol | 1.3.1.10 | lmo1688 | -
butyryl-[acyl-carrier protein]:malonyl-[acyl-carrier-protein] C-acyltransferase (decarboxylating) | Butyryl-ACP + Malonyl-acyl-carrierprotein- => CO2 + 3-Oxohexanoyl-[acp] + ACP | cytosol | 2.3.1.179, 2.3.1.180, 2.3.1.41 | lmo2202 and lmo2201 | -
(3R)-3-Hydroxyhexanoyl-[acyl-carrier-protein]:NADP+ oxidoreductase | NADP + D-3-Hydroxyhexanoyl-[acp] <=> NADPH + 3-Oxohexanoyl-[acp] | cytosol | 1.1.1.100, 2.3.1.85, 2.3.1.86 | fabG | -
[Acyl-carrier-protein] acetyltransferase | CoA + H+ + hexadecanoyl-acp <=> Palmitoyl-CoA + ACP | cytosol | - | fabD | -
Malonyl-CoA:[acyl-carrier-protein] S-malonyltransferase | H+ + Malonyl-CoA + ACP <=> CoA + Malonyl-acyl-carrierprotein- | cytosol | 2.3.1.39, 2.3.1.85, 2.3.1.86 | fabD | -
hexanoyl-[acyl-carrier protein]:malonyl-[acyl-carrier-protein] C-acyltransferase (decarboxylating) | H+ + Hexanoyl-ACP + Malonyl-acyl-carrierprotein- => CO2 + 3-oxooctanoyl-acp + ACP | cytosol | 2.3.1.179, 2.3.1.180, 2.3.1.41 | lmo2202 and lmo2201 | -
(3R)-3-Hydroxyoctanoyl-[acyl-carrier-protein]:NADP+ oxidoreductase | NADP + (R)-3-Hydroxyoctanoyl-[acyl-carrier protein] <=> NADPH + H+ + 3-oxooctanoyl-acp | cytosol | 1.1.1.100, 2.3.1.85, 2.3.1.86 | fabG | -
acetyl-CoA:[acyl-carrier-protein] S-acetyltransferase | Acetyl-CoA + ACP <=> CoA + Acetyl-ACP | cytosol | 2.3.1.179, 2.3.1.180, 2.3.1.38 | lmo2202 and lmo2201 | -
Acyl-[acyl-carrier-protein]:malonyl-[acyl-carrier-protein] C-acyltransferase (decarboxylating) | Malonyl-acyl-carrierprotein- + Acetyl-ACP => CO2 + Acetoacetyl-ACP + ACP | cytosol | 2.3.1.179, 2.3.1.180, 2.3.1.41 | lmo2202 and lmo2201 | -
(3R)-3-Hydroxybutanoyl-[acyl-carrier protein]:NADP+ oxidoreductase | NADP + (R)-3-Hydroxybutanoyl-[acyl-carrier protein] <=> NADPH + Acetoacetyl-ACP | cytosol | 1.1.1.100, 2.3.1.85, 2.3.1.86 | fabG | -
Decanoyl-[acyl-carrier protein]:malonyl-[acyl-carrier-protein] C-acyltransferase (decarboxylating) | Decanoyl-ACP + Malonyl-acyl-carrierprotein- => CO2 + 3-oxododecanoyl-acp + ACP | cytosol | 2.3.1.179, 2.3.1.180, 2.3.1.41 | lmo2202 and lmo2201 | -
(3R)-3-Hydroxydodecanoyl-[acyl-carrier-protein]:NADP+ oxidoreductase | NADP + D-3-Hydroxydodecanoyl-[acp] <=> NADPH + 3-oxododecanoyl-acp | cytosol | 1.1.1.100, 2.3.1.85, 2.3.1.86 | fabG | -
dodecanoyl-[acyl-carrier-protein]:malonyl-[acyl-carrier-protein] C-acyltransferase (decarboxylating) | Dodecanoyl-ACP + Malonyl-acyl-carrierprotein- => CO2 + 3-oxotetradecanoyl-acp + ACP | cytosol | 2.3.1.179, 2.3.1.180, 2.3.1.41 | lmo2202 and lmo2201 | -
(3R)-3-Hydroxytetradecanoyl-[acyl-carrier-protein]:NADP+ oxidoreductase | NADP + HMA <=> NADPH + 3-oxotetradecanoyl-acp | cytosol | 1.1.1.100, 2.3.1.85, 2.3.1.86 | fabG | -
Tetradecanoyl-[acyl-carrier protein]:malonyl-[acyl-carrier-protein] C-acyltransferase (decarboxylating) | Myristoyl-ACP + Malonyl-acyl-carrierprotein- => CO2 + 3-oxohexadecanoyl-acp + ACP | cytosol | 2.3.1.179, 2.3.1.180, 2.3.1.41 | lmo2202 and lmo2201 | -
(3R)-3-Hydroxypalmitoyl-[acyl-carrier-protein]:NADP+ oxidoreductase | NADP + R-3-hydroxypalmitoyl-acyl-carrierprotein- <=> NADPH + 3-oxohexadecanoyl-acp | cytosol | 1.1.1.100, 2.3.1.85, 2.3.1.86 | fabG | -
Octanoyl-[acyl-carrier protein]:malonyl-[acyl-carrier-protein] C-acyltransferase (decarboxylating) | Octanoyl-ACP + Malonyl-acyl-carrierprotein- => CO2 + 3-oxodecanoyl-acp + ACP | cytosol | 2.3.1.179, 2.3.1.180, 2.3.1.41 | lmo2202 and lmo2201 | -
(3R)-3-Hydroxydecanoyl-[acyl-carrier-protein]:NADP+ oxidoreductase | NADP + (R)-3-Hydroxydecanoyl-[acyl-carrier protein] <=> NADPH + H+ + 3-oxodecanoyl-acp | cytosol | 1.1.1.100, 2.3.1.85, 2.3.1.86 | fabG | -
biotin-carboxyl-carrier-protein:carbon-dioxide ligase (ADP-forming) | ATP + H2CO3 + Holo-[carboxylase] <=> ADP + Phosphate + H+ + Carboxybiotin-carboxyl-carrier protein | cytosol | 6.3.4.14 | lmo1356 and birA and lmo1357 | -
Dodecanoyl-[acyl-carrier protein]:malonyl-CoA C-acyltransferase(decarboxylating, oxoacyl- and enoyl-reducing) | NADH + 2 H+ + (2E)-Dodecenoyl-[acp] => NAD + Dodecanoyl-ACP | cytosol | 1.3.1.9, 2.3.1.86 | lmo0970 | -
Tetradecanoyl-[acyl-carrier protein]:malonyl-CoA C-acyltransferase(decarboxylating, oxoacyl- and enoyl-reducing and thioester-hydrolysing) | NADPH + 2 H+ + (2E)-Tetradecenoyl-[acp] => NADP + Myristoyl-ACP | cytosol | 1.3.1.10, 2.3.1.85 | lmo1688 | -
Decanoyl-[acyl-carrier protein]:malonyl-CoA C-acyltransferase(decarboxylating, oxoacyl- and enoyl-reducing) | NADH + 2 H+ + (2E)-Decenoyl-[acp] => NAD + Decanoyl-ACP | cytosol | 1.3.1.9, 2.3.1.86 | lmo0970 | -
Decanoyl-[acyl-carrier protein]:malonyl-CoA C-acyltransferase(decarboxylating, oxoacyl- and enoyl-reducing and thioester-hydrolysing) | NADPH + 2 H+ + (2E)-Decenoyl-[acp] => NADP + Decanoyl-ACP | cytosol | 1.3.1.10, 2.3.1.85 | lmo1688 | -
Butyryl-[acyl-carrier protein]:malonyl-CoA C-acyltransferase(decarboxylating, oxoacyl- and enoyl-reducing) | NADH + 2 H+ + But-2-enoyl-[acyl-carrier protein] => NAD + Butyryl-ACP | cytosol | 1.3.1.9, 2.3.1.86 | lmo0970 | -
rxn07579 | NADH + H+ + (2E)-Octadecenoyl-[acp] <=> NAD + Stearoyl-[acyl-carrier protein] | cytosol | 1.3.1.-, 1.3.1.9 | lmo0970 | -
Hexanoyl-[acyl-carrier protein]:oxoacyl- and enoyl-reducing and thioester-hydrolysing) | NADPH + H+ + (2E)-Hexenoyl-[acp] => NADP + Hexanoyl-ACP | cytosol | 1.3.1.10, 1.3.1.39, 2.3.1.85 | lmo1688 | -
Octanoyl-[acyl-carrier protein]:malonyl-CoA C-acyltransferase(decarboxylating, oxoacyl- and enoyl-reducing) | NADH + H+ + (2E)-Octenoyl-[acp] => NAD + Octanoyl-ACP | cytosol | 1.3.1.9, 2.3.1.86 | lmo0970 | -
Hexadecanoyl-[acyl-carrier protein:malonyl-CoA C-acyltransferase(decarboxylating, oxoacyl- and enoyl-reducing and thioester-hydrolysing) | NADPH + H+ + (2E)-Hexadecenoyl-[acp] => NADP + hexadecanoyl-acp | cytosol | 1.3.1.10, 2.3.1.85 | lmo1688 | -
Dodecanoyl-[acyl-carrier protein]: malonyl-CoA C-acyltransferase(decarboxylating, oxoacyl- and enoyl-reducing and thioester-hydrolysing) | NADPH + 2 H+ + (2E)-Dodecenoyl-[acp] => NADP + Dodecanoyl-ACP | cytosol | 1.3.1.10, 1.3.1.39, 2.3.1.85 | lmo1688 | -
Hexadecanoyl-[acyl-carrier protein]:malonyl-CoA C-acyltransferase(decarboxylating, oxoacyl- and enoyl-reducing) | NADH + H+ + (2E)-Hexadecenoyl-[acp] => NAD + hexadecanoyl-acp | cytosol | 1.3.1.9, 2.3.1.86 | lmo0970 | -
Tetradecanoyl-[acyl-carrier protein]:malonyl-CoA C-acyltransferase(decarboxylating, oxoacyl- and enoyl-reducing) | NADH + 2 H+ + (2E)-Tetradecenoyl-[acp] => NAD + Myristoyl-ACP | cytosol | 1.3.1.9, 2.3.1.86 | lmo0970 | -
Octanoyl-[acyl-carrier protein]:malonyl-CoA C-acyltransferase(decarboxylating, oxoacyl- and enoyl-reducing and thioester-hydrolysing) | NADPH + H+ + (2E)-Octenoyl-[acp] => NADP + Octanoyl-ACP | cytosol | 1.3.1.10, 1.3.1.39, 2.3.1.85 | lmo1688 | -
Hexanoyl-[acyl-carrier protein]:malonyl-CoA C-acyltransferase(decarboxylating, oxoacyl- and enoyl-reducing) | NADH + H+ + (2E)-Hexenoyl-[acp] => NAD + Hexanoyl-ACP | cytosol | 1.3.1.9, 2.3.1.86 | lmo0970 | -

Subsystem: Fatty acid biosynthesis